Pathway: Inositol phosphate metabolism - Streptomyces sp. RPA4-2
KEGG pathway srpz00562
Organism: Streptomyces sp. RPA4-2 (Prokaryotes > Bacteria > Actinomycetota > Streptomyces)
Derived from the reference map by orthology, which does not show that the pathway is active here.
Class: Metabolism > Carbohydrate metabolism

## Reactions
* 1D-myo-Inositol 3-phosphate => myo-Inositol. 1D-myo-Inositol 3-phosphate + H2O <=> myo-Inositol + Orthophosphate (R01187, EC 3.1.3.25). Catalysed by myo-inositol-1(or 4)-monophosphatase: HEP85_29780, HEP85_40890.
* Inositol 1-phosphate => myo-Inositol. Inositol 1-phosphate + H2O <=> myo-Inositol + Orthophosphate (R01185, EC 3.1.3.25). Catalysed by myo-inositol-1(or 4)-monophosphatase: HEP85_29780, HEP85_40890.
* 1D-myo-Inositol 3-phosphate => 1-Phosphatidyl-1D-myo-inositol 3-phosphate. 1D-myo-Inositol 3-phosphate + CDP-diacylglycerol <=> 1-Phosphatidyl-1D-myo-inositol 3-phosphate + CMP (R13328, EC 2.7.8.-). Catalysed by phosphatidylinositol phosphate synthase: pgsA (HEP85_08355).
* myo-Inositol 4-phosphate => myo-Inositol. myo-Inositol 4-phosphate + H2O <=> myo-Inositol + Orthophosphate (R01186, EC 3.1.3.25). Catalysed by myo-inositol-1(or 4)-monophosphatase: HEP85_29780, HEP85_40890.
* D-Glucose 6-phosphate <=> 1D-myo-Inositol 3-phosphate (R07324, EC 5.5.1.4). Catalysed by myo-inositol-1-phosphate synthase: HEP85_20815, HEP85_32260.

## Other genes on the map
* HEP85_12395: alkaline phosphatase family protein [K21302; EC 3.1.3.64]
* HEP85_04360: phosphocholine-specific phospholipase
